One subsystem of 698950.3 (emmamglass/bacterialvaginosis_interactions), a genome-scale metabolic model of Gardnerella vaginalis 284V: 3 reactions and 6 genes.
The model file names no subsystems; reactions are grouped by the subsystem or pathway that their identifiers have in BiGG, VMH, KEGG or MetaCyc, so a group may be only a fragment of its pathway.
Identifiers like sanw:G7063_06460 are KEGG genes, often of other species, which seem to stand in for this genome's matching genes.

- meso-2,6-Diaminopimelate + ATP + UDP-N-acetylmuramoyl-L-alanyl-D-glutamate → UDP-N-acetylmuramoyl-L-alanyl-D-gamma-glutamyl-meso-2-6-diaminopimelate + ADP + Phosphate + H+ in the cytosol. Udp-N-Acetylmuramoyl-L-Alanyl-D-Glutamate:(L)-Meso-2,6-Diaminoheptanedioate Gamma-Ligase (Adp-Forming) (EC 6.3.2.13), encoded by sanw:G7063_06460 or smur:BWP33_05770 or bad:BAD_1085.
- Ala-Ala + UDP-N-acetylmuramoyl-L-alanyl-D-gamma-glutamyl-meso-2-6-diaminopimelate + ATP ⇌ UDP-N-acetylmuramoyl-L-alanyl-D-glutamyl-6-carboxy-L-lysyl-D-alanyl- D-alanine + ADP + Phosphate + H+ in the cytosol. UDP-N-acetylmuramoyl-L-alanyl-D-glutamyl-meso-2,6-diaminopimeloyl-D-alanyl-D-alanine synthetase (EC 6.3.2.10, 6.3.2.15), encoded by slac:SKTS_14590 or gvh:HMPREF9231_1087.
- N-Succinyl-L-2,6-diaminopimelate + H2O ⇌ LL-2,6-Diaminopimelate + Succinate in the cytosol. N-Succinyl-LL-2,6-diaminoheptanedioate amidohydrolase (EC 3.5.1.18), encoded by sgo:SGO_0459.

Genes: slac:SKTS_14590, gvh:HMPREF9231_1087, sanw:G7063_06460, smur:BWP33_05770, bad:BAD_1085, sgo:SGO_0459

Subsystem: Lysine biosynthesis